One subsystem of AGORA2 Bacillus cereus VD133, a genome-scale metabolic model of Bacillus cereus VD133, version 2.01: 11 reactions and 33 genes.

1. 3, 4-Dihydroxyphenylethyleneglycol:NAD+ Oxidoreductase, EC 1.1.1.1
   3,4-Dihydroxymandelaldehyde + proton + Nicotinamide adenine dinucleotide - reduced <=> 3,4-Dihydroxyphenylethyleneglycol + Nicotinamide adenine dinucleotide  (cytosol)
   Genes: WP_000645261.1 or IIU_RS30645 or IIU_RS08550 or IIU_RS10600 or WP_000644549.1
   Rhea 31150; KEGG R04880; MetaNetX MNXR94833

2. 3-Hydroxyphenylacetate,NADH:oxygen oxidoreductase (3-hydroxylating), EC 1.14.13.3
   3-Hydroxyphenylacetate + proton + Nicotinamide adenine dinucleotide - reduced + O2 => (3,4-dihydroxyphenyl)acetate + Water + Nicotinamide adenine dinucleotide  (cytosol)
   Genes: IIU_RS10250
   MetaNetX MNXR15304

3. 3-Maleylpyruvate cis-trans-isomerase
   Maleylpyruvate <=> 3-Fumarylpyruvate  (cytosol)
   Genes: WP_001214215.1 or WP_002101055.1

4. prephenate dehydrogenase, EC 1.3.1.12
   Nicotinamide adenine dinucleotide + Prephenate => 3-(4-hydroxyphenyl)pyruvate + Carbon dioxide + Nicotinamide adenine dinucleotide - reduced  (cytosol)
   Genes: 1053233.3.2453_15.peg
   MetaNetX MNXR4402

5. 4-Hydroxyphenylpyruvate:Oxygen Oxidoreductase, EC 1.13.11.27
   3-(4-hydroxyphenyl)pyruvate + O2 => Carbon dioxide + homogentisate  (cytosol)
   Genes: (WP_000810922.1 or IIU_RS24940) or (IIU_RS24940 or WP_000810922.1)
   Rhea 16192; KEGG R02521; MetaNetX MNXR94843

6. Homogentisate:Oxygen 1, 2-Oxidoreductase (Decyclizing), EC 1.13.11.5
   homogentisate + O2 => 4-maleylacetoacetate + proton  (cytosol)
   Genes: WP_013141710.1 or IIU_RS24950
   Rhea 15452; KEGG R02519; MetaNetX MNXR100628

7. 4-Hydroxyphenylpyruvate:oxygen oxidoreductase (decarboxylating)
   2 3-(4-hydroxyphenyl)pyruvate + O2 => 2 4-hydroxyphenylacetate + 2 Carbon dioxide  (cytosol)
   Genes: WP_000467239.1

8. 4-hydroxyphenylacetate,nadh[c]:oxygen oxidoreductase (3-hydroxylating), EC 1.14.13.3
   4-hydroxyphenylacetate + proton + Nicotinamide adenine dinucleotide - reduced + O2 => (3,4-dihydroxyphenyl)acetate + Water + Nicotinamide adenine dinucleotide  (cytosol)
   Genes: IIU_RS10250
   MetaNetX MNXR72011

9. Tyrosine Transaminase, EC 2.6.1.1, 2.6.1.5, 2.6.1.57, 2.6.1.9
   2-Oxoglutarate + L-tyrosine <=> 3-(4-hydroxyphenyl)pyruvate + L-glutamate  (cytosol)
   Genes: 1053233.3.1001_17_20.peg or 1053233.3.1001_17_20.peg or 1053233.3.1027_16_21.peg or 1053233.3.1027_16_21.peg or 1053233.3.1407_21.peg or 1053233.3.2071_21.peg or 1053233.3.2096_21.peg or 1053233.3.2166_21.peg or 1053233.3.2240_21.peg or 1053233.3.2454_17_20.peg or 1053233.3.2454_17_20.peg or 1053233.3.2569_21.peg or 1053233.3.3128_21.peg or 1053233.3.4026_21.peg
   KEGG R00734; MetaNetX MNXR105000

10. PrephenateNADP+ oxidoreductase(decarboxylating), EC 1.3.1.13
   Nicotinamide adenine dinucleotide phosphate + Prephenate => 3-(4-hydroxyphenyl)pyruvate + Carbon dioxide + Nicotinamide adenine dinucleotide phosphate - reduced  (cytosol)
   Genes: IIU_RS12085 or WP_016110181.1
   MetaNetX MNXR4403

11. ATP:[protein]-L-tyrosine O-phosphotransferase (receptor-type)
   ATP + proton + Protein tyrosine <=> Protein Tyrosine Phosphate + ADP  (cytosol)
   Genes: WP_000438994.1 or WP_000270704.1 or WP_016112124.1 or WP_000886978.1 or WP_042891312.1 or WP_016109386.1

Genes: WP_000645261.1, IIU_RS30645, IIU_RS08550, IIU_RS10600, WP_000644549.1, WP_000810922.1, IIU_RS24940, WP_000467239.1, IIU_RS10250, WP_013141710.1, IIU_RS24950, WP_001214215.1, WP_002101055.1, 1053233.3.2453_15.peg, IIU_RS12085, WP_016110181.1, WP_000438994.1, WP_000270704.1, WP_016112124.1, WP_000886978.1, WP_042891312.1, WP_016109386.1, 1053233.3.1001_17_20.peg, 1053233.3.1027_16_21.peg, 1053233.3.1407_21.peg, 1053233.3.2071_21.peg, 1053233.3.2096_21.peg, 1053233.3.2166_21.peg, 1053233.3.2240_21.peg, 1053233.3.2454_17_20.peg, 1053233.3.2569_21.peg, 1053233.3.3128_21.peg, 1053233.3.4026_21.peg

Subsystem: Tyrosine metabolism